# Cardiolipin Biosynthesis CL(13:0/a-15:0/a-17:0/a-21:0) (SMP0196606)

Organism: Homo sapiens
Category: Metabolite Pathway / Metabolic

## Summary
Cardiolipin (CL) is an important component of the inner mitochondrial membrane where it constitutes about 20% of the total lipid composition. It is essential for the optimal function of numerous enzymes that are involved in mitochondrial energy metabolism (Wikipedia). Cardiolipin biosynthesis occurs mainly in the mitochondria, but there also exists an alternative synthesis route for CDP-diacylglycerol that takes place in the endoplasmic reticulum. This second route may supplement this pathway. All membrane-localized enzymes are coloured dark green in the image. First, dihydroxyacetone phosphate (or glycerone phosphate) from glycolysis is used by the cytosolic enzyme glycerol-3-phosphate dehydrogenase [NAD(+)] to synthesize sn-glycerol 3-phosphate. Second, the mitochondrial outer membrane enzyme glycerol-3-phosphate acyltransferase esterifies an acyl-group to the sn-1 position of sn-glycerol 3-phosphate to form 1-acyl-sn-glycerol 3-phosphate (lysophosphatidic acid or LPA). Third, the enzyme 1-acyl-sn-glycerol-3-phosphate acyltransferase converts LPA into phosphatidic acid (PA or 1,2-diacyl-sn-glycerol 3-phosphate) by esterifying an acyl-group to the sn-2 position of the glycerol backbone. PA is then transferred to the inner mitochondrial membrane to continue cardiolipin synthesis. Fourth, magnesium-dependent phosphatidate cytidylyltransferase catalyzes the conversion of PA into CDP-diacylglycerol. Fifth, CDP-diacylglycerol--glycerol-3-phosphate 3-phosphatidyltransferase synthesizes phosphatidylglycerophosphate (PGP). Sixth, phosphatidylglycerophosphatase and protein-tyrosine phosphatase dephosphorylates PGP to form phosphatidylglycerol (PG). Last, cardiolipin synthase catalyzes the synthesis of cardiolipin by transferring a phosphatidyl group from a second CDP-diacylglycerol to PG. It requires a divalent metal cation cofactor.

## Reactions among these elements
1. Dihydroxyacetone phosphate + NADH => Glycerol 3-phosphate + NAD; enzyme: Glycerol-3-phosphate dehydrogenase [NAD(+)], cytoplasmic (GPD1)

## Proteins
Glycerol-3-phosphate dehydrogenase [NAD(+)], cytoplasmic (GPD1, P21695); 1-Acyl-sn-glycerol-3-phosphate acyltransferase epsilon (AGPAT5, Q9NUQ2); Phosphatidate cytidylyltransferase 2 (CDS2, O95674); CDP-diacylglycerol--glycerol-3-phosphate 3-phosphatidyltransferase, mitochondrial (PGS1, Q32NB8); Phosphatidylglycerophosphatase and protein-tyrosine phosphatase 1 (PTPMT1, Q8WUK0); Cardiolipin synthase (CRLS1, Q9UJA2); Glycerol-3-phosphate acyltransferase

## Genes in the diagram
GPAM

## Metabolites
Anteisopentadecanoyl-CoA; CDP-DG(a-17:0/a-21:0); Coenzyme A; Cytidine monophosphate; Cytidine triphosphate; Dihydroxyacetone phosphate; Glycerol 3-phosphate; Hydrogen Ion; NAD; NADH; PG(16:0/16:0); Phosphate; Pyrophosphate; Tridecanoyl-CoA; Water

## References
PMID 16678169, PMID 21173190, PMID 22409430, PMID 18238778, PMID 16460752, PMID 24549054, PMID 7772607, PMID 14702039, PMID 17974005